Path2Models BMID000000141351: Streptomycin biosynthesis
Organism: Aspergillus niger (strain CBS 513.88 / FGSC A1513)
5 reactions and 8 genes.
The model assigns no subsystems; reactions are grouped by the KEGG pathway of their KEGG reaction, so a group may be only a fragment of its pathway. Arrows are two-way because the pipeline did not curate directions.

- beta-D-glucose 6-phosphate(2-) <-> 1D-myo-inositol 3-phosphate(2-) in the intracellular. 1D-myo-inositol-3-phosphate lyase (isomerizing) (EC 5.5.1.4), encoded by ANI_1_60174.
- H2O + 1D-myo-inositol 3-phosphate(2-) <-> myo-inositol + phosphate in the intracellular. 1D-myo-Inositol 3-phosphate phosphohydrolase (EC 3.1.3.25), encoded by ANI_1_434034.
- H(+) + NADH(2-) + 2,4,6/3,5-pentahydroxycyclohexanone <-> myo-inositol + NAD(+) in the intracellular. myo-Inositol:NAD+ 2-oxidoreductase (EC 1.1.1.18), encoded by ANI_1_676144.
- H(+) + beta-D-glucose 6-phosphate(2-) + ADP <-> ATP + D-glucopyranose in the intracellular. ATP:D-glucose 6-phosphotransferase (EC 2.7.1.1, 2.7.1.2), encoded by ANI_1_1030104 or ANI_1_1984024 or ANI_1_66114.
- beta-D-glucose 6-phosphate(2-) <-> alpha-D-glucose 1-phosphate(2-) in the intracellular. alpha-D-Glucose 1-phosphate 1,6-phosphomutase (EC 5.4.2.2, 5.4.2.5), encoded by ANI_1_1068024 or ANI_1_1946064.

Genes: ANI_1_60174, ANI_1_434034, ANI_1_676144, ANI_1_1030104, ANI_1_1984024, ANI_1_66114, ANI_1_1068024, ANI_1_1946064